Pyrimidine synthesis in Enterococcus faecium E1185
Subsystem of AGORA2 Enterococcus faecium E1185, a genome-scale metabolic model of Enterococcus faecium E1185, version 2.01. It holds 22 reactions and 15 genes.

- 2 ATP + L-glutamine + H2O + Bicarbonate → 2 ADP + Carbamoyl phosphate + L-glutamate + 2 H+ + phosphate in the cytosol. Carbamoyl-Phosphate Synthase (Glutamine-Hydrolysing) (EC 6.3.5.5), encoded by 1138891.3.981_1.peg or 1138891.3.982_4.peg. Rhea 18636; KEGG R00575; MetaNetX MNXR96485.
- L-aspartate + Carbamoyl phosphate → N-Carbamoyl-L-aspartate + H+ + phosphate in the cytosol. aspartate carbamoyltransferase (EC 2.1.3.2), encoded by 1138891.3.984_5.peg. Rhea 20016; KEGG R01397; MetaNetX MNXR96080.
- (S)-dihydroorotate + H2O ⇌ N-Carbamoyl-L-aspartate + H+ in the cytosol. Dihydroorotase (EC 3.5.2.3), encoded by 1138891.3.983_6.peg. Rhea 24299; KEGG R01993; MetaNetX MNXR97428.
- ATP + L-glutamine + H2O + UTP → ADP + CTP + L-glutamate + 2 H+ + phosphate in the cytosol. CTP Synthase (Glutamine) (EC 6.3.4.2), encoded by 1138891.3.2267_19.peg. Rhea 26429; KEGG R00573; MetaNetX MNXR96945.
- (S)-dihydroorotate + Fumarate → Orotate + Succinate in the cytosol. Fumarate dependent DHORD (EC 1.3.98.1), encoded by 1138891.3.913_9.peg.
- Orotate + 5-Phospho-alpha-D-ribose 1-diphosphate → Orotidine 5-phosphate + Diphosphate in the cytosol. Orotidine-5-phosphate pyrophosphate phosphoribosyltransferase (EC 2.4.2.10), encoded by 1138891.3.977_13.peg. MetaNetX MNXR69599.
- H+ + Orotidine 5-phosphate → CO2 + UMP in the cytosol. Orotidine-5-Phosphate Decarboxylase (EC 4.1.1.23), encoded by 1138891.3.978_14.peg. Rhea 11599; KEGG R00965; MetaNetX MNXR102190.
- ATP + Uridine → ADP + H+ + UMP in the cytosol. Uridine Kinase (ATP:Uridine) (EC 2.7.1.213, 2.7.1.48), encoded by OGU_RS15705. KEGG R00964; MetaNetX MNXR105162.
- Cytidine + dCTP → CMP + dCDP + H+ in the cytosol. cytidine kinase (dCTP:Cytidine) (EC 2.7.1.48), encoded by OGU_RS15705. MetaNetX MNXR73903.
- Cytidine + dUTP → CMP + dUDP + H+ in the cytosol. cytidine kinase (dUTP:Cytidine) (EC 2.7.1.48), encoded by OGU_RS15705. MetaNetX MNXR73904.
- Cytidine + dATP → CMP + dADP + H+ in the cytosol. cytidine kinase (dATP:Cytidine) (EC 2.7.1.48), encoded by OGU_RS15705. MetaNetX MNXR59265.
- Cytidine + dGTP → CMP + dGDP + H+ in the cytosol. cytidine kinase (dGTP:Cytidine) (EC 2.7.1.48), encoded by OGU_RS15705. MetaNetX MNXR73843.
- Cytidine + dTTP → CMP + dTDP + H+ in the cytosol. cytidine kinase (dTTP:Cytidine) (EC 2.7.1.48), encoded by OGU_RS15705. MetaNetX MNXR73844.
- GTP + Uridine → GDP + H+ + UMP in the cytosol. uridine kinase (GTP:Uridine) (EC 2.7.1.48), encoded by OGU_RS15705. KEGG R00968; MetaNetX MNXR105163.
- ITP(3-) + Uridine → H+ + IDP(3-) + UMP in the cytosol. uridine kinase (ITP:Uridine) (EC 2.7.1.48), encoded by OGU_RS15705. KEGG R00970; MetaNetX MNXR105164.
- Uridine + UTP → H+ + UDP + UMP in the cytosol. uridine kinase (UTP:Uridine) (EC 2.7.1.48), encoded by OGU_RS15705. MetaNetX MNXR73712.
- dCTP + Uridine → dCDP + H+ + UMP in the cytosol. uridine kinase (dCTP:Uridine) (EC 2.7.1.48), encoded by OGU_RS15705. MetaNetX MNXR73895.
- dUTP + Uridine → dUDP + H+ + UMP in the cytosol. uridine kinase (dUTP:Uridine) (EC 2.7.1.48), encoded by OGU_RS15705. MetaNetX MNXR73896.
- dATP + Uridine → dADP + H+ + UMP in the cytosol. uridine kinase (dATP:Uridine) (EC 2.7.1.48), encoded by OGU_RS15705. MetaNetX MNXR59266.
- dGTP + Uridine → dGDP + H+ + UMP in the cytosol. uridine kinase (dGTP:Uridine) (EC 2.7.1.48), encoded by OGU_RS15705. MetaNetX MNXR73814.
- dTTP + Uridine → dTDP + H+ + UMP in the cytosol. uridine kinase (dTTP:Uridine) (EC 2.7.1.48), encoded by OGU_RS15705. MetaNetX MNXR73845.
- alpha-D-Ribose 5-phosphate + uracil ⇌ H2O + Pseudouridine 5-phosphate in the cytosol. yUMP synthetase (EC 4.2.1.70), encoded by (OGU_RS15285 and OGU_RS09520) or unknown genes and OGU_RS10905 and OGU_RS12090 and unknown gene and (OGU_RS15695 or OGU_RS12995)). MetaNetX MNXR70083.